Metabolic pathways - Tetraodon nigroviridis (spotted green pufferfish) (part 13 of 13)
KEGG pathway tng01100
Organism: Tetraodon nigroviridis (spotted green pufferfish) (Eukaryotes > Animals > Fishes > other Teleostei)
Projected from a reference pathway through KEGG orthologs, so not all of it need apply to this organism.
Only part of this genome's gene assignments is listed here.

[Further reactions]
  O-1-Alk-1-enyl-2-acyl-sn-glycero-3-phosphoethanolamine <=> 2-Acyl-1-(1-alkenyl)-sn-glycero-3-phosphate. O-1-Alk-1-enyl-2-acyl-sn-glycero-3-phosphoethanolamine + H2O <=> 2-Acyl-1-(1-alkenyl)-sn-glycero-3-phosphate + Ethanolamine (R07385, EC 3.1.4.4). Catalysed by phospholipase D1/2: GSTEN00007932G001, GSTEN00012719G001, GSTEN00022141G001; phospholipase D3/4: GSTEN00032409G001, GSTEN00035158G001.
  Phosphatidylinositol-3,4,5-trisphosphate <=> 1-Phosphatidyl-D-myo-inositol 4,5-bisphosphate. Phosphatidylinositol-3,4,5-trisphosphate + H2O <=> 1-Phosphatidyl-D-myo-inositol 4,5-bisphosphate + Orthophosphate (R04513, EC 3.1.3.67). Catalysed by phosphatidylinositol-3,4,5-trisphosphate 3-phosphatase and dual-specificity protein phosphatase PTEN: GSTEN00011294G001, GSTEN00024921G001.
  Phosphatidylinositol-3,4,5-trisphosphate <=> 1-Phosphatidyl-D-myo-inositol 4,5-bisphosphate. ATP + 1-Phosphatidyl-D-myo-inositol 4,5-bisphosphate <=> ADP + Phosphatidylinositol-3,4,5-trisphosphate (R04545, EC 2.7.1.153). Catalysed by phosphatidylinositol-4,5-bisphosphate 3-kinase catalytic subunit alpha/beta/delta: GSTEN00004055G001, GSTEN00006075G001, GSTEN00013008G001, GSTEN00014961G001, GSTEN00026768G001, GSTEN00028231G001; phosphatidylinositol-4,5-bisphosphate 3-kinase catalytic subunit gamma: GSTEN00013245G001.
  D-Galactosyl-N-acetyl-D-galactosaminyl-(N-acetylneuraminyl)-D-galactosyl-D-glucosylceramide <=> N-Acetyl-D-galactosaminyl-(N-acetylneuraminyl)-D-galactosyl-D-glucosylceramide. D-Galactosyl-N-acetyl-D-galactosaminyl-(N-acetylneuraminyl)-D-galactosyl-D-glucosylceramide + H2O <=> N-Acetyl-D-galactosaminyl-(N-acetylneuraminyl)-D-galactosyl-D-glucosylceramide + D-Galactose (R04633, EC 3.2.1.23). Catalysed by beta-galactosidase: GSTEN00033495G001.
  N-Acetyl-D-galactosaminyl-(N-acetylneuraminyl)-D-galactosyl-D-glucosylceramide <=> GM3. N-Acetyl-D-galactosaminyl-(N-acetylneuraminyl)-D-galactosyl-D-glucosylceramide + H2O <=> GM3 + N-Acetyl-D-galactosamine (R04586, EC 3.2.1.52). Catalysed by hexosaminidase: GSTEN00025144G001.
  GM3 <=> Lactosylceramide. Lactosylceramide + N-Acetylneuraminate <=> GM3 + H2O (R03491, EC 3.2.1.18). Catalysed by sialidase-1: GSTEN00006849G001; sialidase-2/3/4: GSTEN00014774G001, GSTEN00019065G001.
  5-Hydroxyindoleacetaldehyde <=> 5-Hydroxyindoleacetate. 5-Hydroxyindoleacetaldehyde + NAD+ + H2O <=> 5-Hydroxyindoleacetate + H+ + NADH (R04903, EC 1.2.1.3). Catalysed by aldehyde dehydrogenase (NAD+): GSTEN00009913G001, GSTEN00012302G001, GSTEN00021045G001, GSTEN00026862G001, GSTEN00026863G001, GSTEN00029952G001; aldehyde dehydrogenase family 9 member A1: GSTEN00001095G001, GSTEN00012851G001, GSTEN00013360G001.
  5-Hydroxyindoleacetaldehyde <=> 5-Hydroxyindoleacetate. 5-Hydroxyindoleacetaldehyde + Oxygen + H2O <=> 5-Hydroxyindoleacetate + Hydrogen peroxide (R04904, EC 1.2.3.1). Catalysed by aldehyde oxidase: GSTEN00031889G001.
  5-Hydroxykynurenamine <=> 4,6-Dihydroxyquinoline. 5-Hydroxykynurenamine + H2O + Oxygen <=> 4,6-Dihydroxyquinoline + Ammonia + Hydrogen peroxide + H2O (R04908, EC 1.4.3.4). Catalysed by monoamine oxidase: GSTEN00021795G001.
  Se-Methyl-L-selenocysteine <=> Methaneselenol. Se-Methyl-L-selenocysteine + H2O <=> Pyruvate + Ammonia + Methaneselenol (R09366, EC 4.4.1.1, 4.4.1.13). Catalysed by kynurenine---oxoglutarate transaminase / cysteine-S-conjugate beta-lyase / glutamine---phenylpyruvate transaminase: GSTEN00014385G001, GSTEN00025714G001; cystathionine gamma-lyase: GSTEN00019855G001.
  L-Selenocystathionine <=> Selenohomocysteine. L-Selenocystathionine + H2O <=> Selenohomocysteine + Ammonia + Pyruvate (R04941, EC 4.4.1.13). Catalysed by kynurenine---oxoglutarate transaminase / cysteine-S-conjugate beta-lyase / glutamine---phenylpyruvate transaminase: GSTEN00014385G001, GSTEN00025714G001.
  Selenohomocysteine <=> L-Selenomethionine. Selenohomocysteine + 5-Methyltetrahydropteroyltri-L-glutamate <=> L-Selenomethionine + Tetrahydropteroyltri-L-glutamate (R09365, EC 2.1.1.13). Catalysed by 5-methyltetrahydrofolate--homocysteine methyltransferase: GSTEN00010412G001, GSTEN00011776G001.
  L-Selenomethionine <=> Methaneselenol. L-Selenomethionine + H2O <=> Methaneselenol + Ammonia + 2-Oxobutanoate (R04770, EC 4.4.1.1). Catalysed by cystathionine gamma-lyase: GSTEN00019855G001.
  L-Selenomethionine <=> Selenomethionyl-tRNA(Met). ATP + L-Selenomethionine + tRNA(Met) <=> AMP + Diphosphate + Selenomethionyl-tRNA(Met) (R04773, EC 6.1.1.10). Catalysed by methionyl-tRNA synthetase: GSTEN00013574G001, GSTEN00029280G001.
  D-Urobilinogen <=> Bilirubin beta-diglucuronide. Bilirubin beta-diglucuronide + 2 H2O + 3 Reduced acceptor <=> D-Urobilinogen + 2 D-Glucuronate + 3 Acceptor (R04979, EC 3.2.1.31). Catalysed by beta-glucuronidase: GSTEN00016274G001.
  GA1 <=> GA2. GA1 + H2O <=> GA2 + D-Galactose (R05112, EC 3.2.1.23). Catalysed by beta-galactosidase: GSTEN00033495G001.
  GA2 <=> Lactosylceramide. GA2 + H2O <=> Lactosylceramide + N-Acetyl-D-galactosamine (R03492, EC 3.2.1.52). Catalysed by hexosaminidase: GSTEN00025144G001.
  trans-3-Chloroacrylic acid <=> trans-3-Chloroallyl aldehyde. trans-3-Chloroallyl aldehyde + H2O <=> trans-3-Chloroacrylic acid + 2 H+ (R05237, EC 1.2.1.3). Catalysed by aldehyde dehydrogenase (NAD+): GSTEN00009913G001, GSTEN00012302G001, GSTEN00021045G001, GSTEN00026862G001, GSTEN00026863G001, GSTEN00029952G001.
  trans-3-Chloroallyl aldehyde <=> trans-3-Chloro-2-propene-1-ol. trans-3-Chloro-2-propene-1-ol + NAD+ <=> trans-3-Chloroallyl aldehyde + NADH + H+ (R05233, EC 1.1.1.1). Catalysed by S-(hydroxymethyl)glutathione dehydrogenase / alcohol dehydrogenase: GSTEN00010272G001, GSTEN00024391G001.
  cis-3-Chloroacrylic acid <=> cis-3-Chloroallyl aldehyde. cis-3-Chloroallyl aldehyde + H2O <=> cis-3-Chloroacrylic acid + 2 H+ (R05238, EC 1.2.1.3). Catalysed by aldehyde dehydrogenase (NAD+): GSTEN00009913G001, GSTEN00012302G001, GSTEN00021045G001, GSTEN00026862G001, GSTEN00026863G001, GSTEN00029952G001.
  cis-3-Chloroallyl aldehyde <=> cis-3-Chloro-2-propene-1-ol. cis-3-Chloro-2-propene-1-ol + NAD+ <=> cis-3-Chloroallyl aldehyde + NADH + H+ (R05234, EC 1.1.1.1). Catalysed by S-(hydroxymethyl)glutathione dehydrogenase / alcohol dehydrogenase: GSTEN00010272G001, GSTEN00024391G001.
  Chloroacetic acid <=> Chloroacetaldehyde. Chloroacetaldehyde + NAD+ + H2O <=> Chloroacetic acid + NADH + H+ (R05286, EC 1.2.1.3). Catalysed by aldehyde dehydrogenase (NAD+): GSTEN00009913G001, GSTEN00012302G001, GSTEN00021045G001, GSTEN00026862G001, GSTEN00026863G001, GSTEN00029952G001.
  cis-2-Chloro-4-carboxymethylenebut-2-en-1,4-olide <=> 2-Chloromaleylacetate. cis-2-Chloro-4-carboxymethylenebut-2-en-1,4-olide + H2O <=> 2-Chloromaleylacetate (R05511, EC 3.1.1.45). Catalysed by carboxymethylenebutenolidase: GSTEN00015526G001.
  Reduced riboflavin <=> Riboflavin. Reduced riboflavin + NADP+ <=> Riboflavin + NADPH + H+ (R05707, EC 1.5.1.30). Catalysed by biliverdin reductase / flavin reductase: GSTEN00035152G001.
  1-Phosphatidyl-1D-myo-inositol 3,5-bisphosphate <=> 1-Phosphatidyl-1D-myo-inositol 3-phosphate. ATP + 1-Phosphatidyl-1D-myo-inositol 3-phosphate <=> ADP + 1-Phosphatidyl-1D-myo-inositol 3,5-bisphosphate (R05802, EC 2.7.1.150). Catalysed by 1-phosphatidylinositol-3-phosphate 5-kinase: GSTEN00021750G001, GSTEN00021751G001.
  GT1aalpha <=> GD1a. CMP-N-acetylneuraminate + GD1a <=> CMP + GT1aalpha (R05945). Catalysed by N-acetylgalactosaminide alpha-2,6-sialyltransferase (sialyltransferase 7F): GSTEN00014387G001.
  GQ1balpha <=> GT1b. CMP-N-acetylneuraminate + GT1b <=> CMP + GQ1balpha (R05951). Catalysed by N-acetylgalactosaminide alpha-2,6-sialyltransferase (sialyltransferase 7F): GSTEN00014387G001.
  GD1a <=> GM1b. CMP-N-acetylneuraminate + GM1b <=> CMP + GD1a (R05959, EC 2.4.3.7). Catalysed by N-acetylgalactosaminide alpha-2,6-sialyltransferase (sialyltransferase 7F): GSTEN00014387G001.
  Forssman antigen <=> Globoside. UDP-N-acetyl-D-galactosamine + Globoside <=> UDP + Forssman antigen (R05965, EC 2.4.1.88). Catalysed by globoside alpha-N-acetylgalactosaminyltransferase: GSTEN00020153G001.
  Forssman antigen <=> Globoside. H2O + Forssman antigen <=> N-Acetyl-D-galactosamine + Globoside (R05966, EC 3.2.1.49). Catalysed by alpha-N-acetylgalactosaminidase: GSTEN00012743G001.
  20-HETE <=> Arachidonate. Arachidonate + [Reduced NADPH---hemoprotein reductase] + Oxygen <=> 20-HETE + [Oxidized NADPH---hemoprotein reductase] + H2O (R07041, EC 1.14.14.80). Catalysed by long-chain fatty acid omega-monooxygenase: GSTEN00033453G001.
  15(S)-HPETE <=> (15S)-15-Hydroxy-5,8,11-cis-13-trans-eicosatetraenoate. 2 Glutathione + 15(S)-HPETE <=> Glutathione disulfide + (15S)-15-Hydroxy-5,8,11-cis-13-trans-eicosatetraenoate + H2O (R07035, EC 1.11.1.12). Catalysed by phospholipid-hydroperoxide glutathione peroxidase: GSTEN00024700G001, GSTEN00028551G001.
  19(S)-HETE <=> Arachidonate. Arachidonate + [Reduced NADPH---hemoprotein reductase] + Oxygen <=> 19(S)-HETE + [Oxidized NADPH---hemoprotein reductase] + H2O (R07046, EC 1.14.14.80). Catalysed by long-chain fatty acid omega-monooxygenase: GSTEN00033453G001.
  9(10)-EpOME <=> Linoleate. Linoleate + Oxygen + NADPH + H+ <=> 9(10)-EpOME + NADP+ + H2O (R07055, EC 1.14.14.1). Catalysed by cytochrome P450 family 3 subfamily A: GSTEN00006530G001, GSTEN00014304G001.
  12(13)-EpOME <=> Linoleate. Linoleate + Oxygen + NADPH + H+ <=> 12(13)-EpOME + NADP+ + H2O (R07056, EC 1.14.14.1). Catalysed by cytochrome P450 family 3 subfamily A: GSTEN00006530G001, GSTEN00014304G001.
  1-(1-Alkenyl)-sn-glycero-3-phosphoethanolamine <=> O-1-Alk-1-enyl-2-acyl-sn-glycero-3-phosphoethanolamine. O-1-Alk-1-enyl-2-acyl-sn-glycero-3-phosphoethanolamine + H2O <=> 1-(1-Alkenyl)-sn-glycero-3-phosphoethanolamine + Carboxylate (R07379, EC 3.1.1.4). Catalysed by secretory phospholipase A2: GSTEN00019664G001, GSTEN00021634G001, GSTEN00026388G001, GSTEN00030119G001, GSTEN00030777G001, GSTEN00033443G001; phospholipase B1, membrane-associated: GSTEN00030412G001, GSTEN00031985G001; cytosolic phospholipase A2: GSTEN00033633G001; calcium-independent phospholipase A2: GSTEN00034850G001; HRAS-like suppressor 3: GSTEN00031172G001.
  1-(1-Alkenyl)-sn-glycero-3-phosphoethanolamine <=> 1-(1-Alkenyl)-sn-glycero-3-phosphate. 1-(1-Alkenyl)-sn-glycero-3-phosphoethanolamine + H2O <=> 1-(1-Alkenyl)-sn-glycero-3-phosphate + Ethanolamine (R07388, EC 3.1.4.39). Catalysed by ectonucleotide pyrophosphatase/phosphodiesterase family member 2: GSTEN00001453G001, GSTEN00009670G001; lysophospholipase D: GSTEN00006190G001, GSTEN00021810G001.
  4-Fluoromuconolactone <=> 2-Maleylacetate. 4-Fluoromuconolactone + H2O <=> 2-Maleylacetate + Hydrofluoric acid (R08121, EC 3.1.1.45). Catalysed by carboxymethylenebutenolidase: GSTEN00015526G001.
  9-cis-Retinol <=> 9-cis-Retinal. 9-cis-Retinol + NAD+ <=> 9-cis-Retinal + NADH + H+ (R08382, EC 1.1.1.315). Catalysed by 11-cis-retinol dehydrogenase / 3alpha-hydroxysteroid dehydrogenase: GSTEN00037625G001.
  9-cis-Retinal <=> 9-cis-Retinoic acid. 9-cis-Retinal + Oxygen + H2O <=> 9-cis-Retinoic acid + Hydrogen peroxide (R08384, EC 1.2.3.1). Catalysed by aldehyde oxidase: GSTEN00031889G001.
  9-cis-Retinol <=> 9-cis-Retinal. 9-cis-Retinol + NADP+ <=> 9-cis-Retinal + NADPH + H+ (R08383, EC 1.1.1.-). Catalysed by dehydrogenase/reductase SDR family member 4: GSTEN00025883G001, GSTEN00025891G001; retinol dehydrogenase 12: GSTEN00004176G001, GSTEN00005665G001, GSTEN00015466G001, GSTEN00015467G001, GSTEN00021455G001, GSTEN00025514G001, GSTEN00034558G001.
  N-Acetyl-D-galactosamine <=> N-Acetyl-alpha-D-galactosamine 1-phosphate. N-Acetyl-D-galactosamine + ATP <=> N-Acetyl-alpha-D-galactosamine 1-phosphate + ADP (R08967, EC 2.7.1.157). Catalysed by N-acetylgalactosamine kinase: GSTEN00025596G001.
  Links Long-chain acyl-CoA and CoA. Long-chain acyl-CoA + H2O <=> Long-chain fatty acid + CoA (R09450, EC 3.1.2.2). Catalysed by acyl-coenzyme A thioesterase 1/2/4: GSTEN00000588G001, GSTEN00030389G001; acyl-coenzyme A thioesterase THEM4: GSTEN00033986G001; acyl-coenzyme A thioesterase 7: GSTEN00022534G001; acyl-coenzyme A thioesterase MBLAC2: GSTEN00018813G001.
  Prostaglandin F2alpha <=> Prostaglandin H2. Thioredoxin + Prostaglandin H2 <=> Thioredoxin disulfide + Prostaglandin F2alpha (R09506, EC 1.11.1.20). Catalysed by prostamide/prostaglandin F2alpha synthase: GSTEN00002808G001, GSTEN00027565G001.
  FADH2 <=> FAD. FAD + NADPH + H+ <=> FADH2 + NADP+ (R09520, EC 1.5.1.30). Catalysed by biliverdin reductase / flavin reductase: GSTEN00035152G001.
  Phosphatidylinositol-3,4,5-trisphosphate <=> 1-Phosphatidyl-1D-myo-inositol 3,4-bisphosphate. Phosphatidylinositol-3,4,5-trisphosphate + H2O <=> 1-Phosphatidyl-1D-myo-inositol 3,4-bisphosphate + Orthophosphate (R09827, EC 3.1.3.36, 3.1.3.86). Catalysed by inositol polyphosphate 5-phosphatase INPP5B/F: GSTEN00029323G001; phosphatidylinositol-3,4,5-trisphosphate 5-phosphatase 1: GSTEN00025747G001; phosphatidylinositol-3,4,5-trisphosphate 5-phosphatase 2: GSTEN00010186G001, GSTEN00031238G001; synaptojanin: GSTEN00018890G001.
  Leukotriene C4 <=> Leukotriene D4. Leukotriene C4 + H2O <=> Leukotriene D4 + L-Glutamate (R09875, EC 3.4.19.14). Catalysed by gamma-glutamyltranspeptidase / glutathione hydrolase / leukotriene-C4 hydrolase: GSTEN00007131G001, GSTEN00017284G001, GSTEN00017285G001, GSTEN00021643G001, GSTEN00021645G001.
  2,3-Epoxymenaquinone <=> Menaquinol. 2,3-Epoxymenaquinone + Gla protein + H2O <=> Menaquinol + Gla protein precursor + CO2 + Oxygen (R09991, EC 4.1.1.90). Catalysed by vitamin K-dependent gamma-carboxylase: GSTEN00017326G001.
  2,3-Epoxymenaquinone <=> Menaquinone. 2,3-Epoxymenaquinone + Dithiothreitol <=> Menaquinone + Oxidized dithiothreitol + H2O (R09992, EC 1.17.4.4). Catalysed by vitamin-K-epoxide reductase (warfarin-sensitive): GSTEN00016275G001, GSTEN00028302G001.
  Linamarin <=> Acetone cyanohydrin. Linamarin + H2O <=> Acetone cyanohydrin + beta-D-Glucose (R10040, EC 3.2.1.21). Catalysed by beta-glucosidase: GSTEN00001248G001.
  N-Acetylaspartylglutamate <=> N-Acetyl-L-aspartate. ATP + N-Acetyl-L-aspartate + L-Glutamate <=> ADP + Orthophosphate + N-Acetylaspartylglutamate (R10678, EC 6.3.2.41). Catalysed by beta-citrylglutamate/N-acetylaspartylglutamate synthase: GSTEN00013753G001.
  Very-long-chain (3R)-3-hydroxyacyl-CoA <=> Very-long-chain 3-oxoacyl-CoA. Very-long-chain (3R)-3-hydroxyacyl-CoA + NADP+ <=> Very-long-chain 3-oxoacyl-CoA + NADPH + H+ (R10826, EC 1.1.1.330). Catalysed by 17beta-estradiol 17-dehydrogenase / very-long-chain 3-oxoacyl-CoA reductase: GSTEN00018199G001, GSTEN00018200G001, GSTEN00019671G001.
  Very-long-chain (3R)-3-hydroxyacyl-CoA <=> Very-long-chain trans-2,3-dehydroacyl-CoA. Very-long-chain (3R)-3-hydroxyacyl-CoA <=> Very-long-chain trans-2,3-dehydroacyl-CoA + H2O (R10827, EC 4.2.1.134). Catalysed by very-long-chain (3R)-3-hydroxyacyl-CoA dehydratase: GSTEN00016014G001.
  1-Phosphatidyl-1D-myo-inositol 3,5-bisphosphate <=> 1-Phosphatidyl-1D-myo-inositol 5-phosphate. 1-Phosphatidyl-1D-myo-inositol 3,5-bisphosphate + H2O <=> 1-Phosphatidyl-1D-myo-inositol 5-phosphate + Orthophosphate (R10928, EC 3.1.3.95). Catalysed by myotubularin-related protein 1/2: GSTEN00007439G001, GSTEN00009054G001, GSTEN00022168G001; myotubularin-related protein 3/4: GSTEN00016272G001, GSTEN00021609G001; myotubularin-related protein 6/7/8: GSTEN00007051G001, GSTEN00010499G001; myotubularin-related protein 14: GSTEN00004651G001.
  1-Phosphatidyl-1D-myo-inositol 5-phosphate <=> 1-Phosphatidyl-D-myo-inositol 4,5-bisphosphate. ATP + 1-Phosphatidyl-1D-myo-inositol 5-phosphate <=> ADP + 1-Phosphatidyl-D-myo-inositol 4,5-bisphosphate (R05803, EC 2.7.1.149). Catalysed by 1-phosphatidylinositol-5-phosphate 4-kinase: GSTEN00004130G001, GSTEN00004131G001, GSTEN00015486G001, GSTEN00026395G001, GSTEN00033816G001.
  (S)-2-Aminobutanoate <=> 2-Oxobutanoate. (S)-2-Aminobutanoate + 2-Oxoglutarate <=> 2-Oxobutanoate + L-Glutamate (R10991, EC 2.6.1.42). Catalysed by branched-chain amino acid aminotransferase: GSTEN00013301G001.
  (S)-2-Aminobutanoate <=> 2-Oxobutanoate. L-Alanine + 2-Oxobutanoate <=> Pyruvate + (S)-2-Aminobutanoate (R10992, EC 2.6.1.44). Catalysed by alanine-glyoxylate transaminase / (R)-3-amino-2-methylpropionate-pyruvate transaminase: GSTEN00014411G001.
  (S)-2-Aminobutanoate <=> gamma-L-Glutamyl-L-2-aminobutyrate. ATP + L-Glutamate + (S)-2-Aminobutanoate <=> ADP + Orthophosphate + gamma-L-Glutamyl-L-2-aminobutyrate (R10993, EC 6.3.2.2). Catalysed by glutamate---cysteine ligase catalytic subunit: GSTEN00030675G001.
  gamma-L-Glutamyl-L-2-aminobutyrate <=> Ophthalmate. ATP + gamma-L-Glutamyl-L-2-aminobutyrate + Glycine <=> ADP + Orthophosphate + Ophthalmate (R10994, EC 6.3.2.3). Catalysed by glutathione synthase: GSTEN00006352G001.
  1-Phosphatidyl-1D-myo-inositol 3,5-bisphosphate <=> 1-Phosphatidyl-1D-myo-inositol 3-phosphate. 1-Phosphatidyl-1D-myo-inositol 3,5-bisphosphate + H2O <=> 1-Phosphatidyl-1D-myo-inositol 3-phosphate + Orthophosphate (R12124, EC 3.1.3.-). Catalysed by phosphatidylinositol 3,5-bisphosphate 5-phosphatase: GSTEN00023037G001.
  Polyprenol <=> Dolichol. Dolichol + NADP+ <=> Polyprenol + NADPH + H+ (R12299, EC 1.3.1.94). Catalysed by 3-oxo-5-alpha-steroid 4-dehydrogenase 3 / polyprenol reductase: GSTEN00032760G001.
  Dolichol <=> Dolichyl phosphate. CTP + Dolichol <=> CDP + Dolichyl phosphate (R01018, EC 2.7.1.108). Catalysed by dolichol kinase: GSTEN00034715G001.
  Dolichol <=> Dolichal. Dolichol + NADP+ <=> Dolichal + NADPH + H+ (R13403, EC 1.1.1.441). Catalysed by polyprenol dehydrogenase [NAD(P)H]: GSTEN00027095G001.
  Dolichal <=> ditrans,polycis-Polyprenal. Dolichal + NADP+ <=> ditrans,polycis-Polyprenal + NADPH + H+ (R13444, EC 1.3.1.94). Catalysed by 3-oxo-5-alpha-steroid 4-dehydrogenase 3 / polyprenol reductase: GSTEN00032760G001.
  C22972 <=> C22966 + Hexadecanoic acid. C22972 + H2O <=> C22966 + Hexadecanoic acid (R12687, EC 3.-.-.-). Catalysed by GPI inositol-deacylase: GSTEN00033132G001.
  C22966 <=> C22967. C22966 + H2O <=> C22967 + Unsaturated fatty acid (R13395, EC 3.1.1.-). Catalysed by post-GPI attachment to proteins factor 3: GSTEN00035043G001.
  Daidzin <=> Daidzein. Daidzin + H2O <=> Daidzein + beta-D-Glucose (R13051, EC 3.2.1.21). Catalysed by beta-glucosidase: GSTEN00001248G001.
  (GalNAc)1 (GlcN)1 (Man)3 (EtN)2 (P)2 (protein)1 (Ino-P)1 <=> (Gal)1 (GalNAc)1 (GlcN)1 (Man)3 (EtN)2 (P)2 (protein)1 (Ino-P)1. UDP-D-galactose + G13350 <=> UDP + G13351 (R13391, EC 2.4.1.62). Catalysed by ganglioside galactosyltransferase: GSTEN00033258G001.
  Polyprenol <=> ditrans,polycis-Polyprenal. Polyprenol + NAD+ <=> ditrans,polycis-Polyprenal + NADH + H+ (R13402, EC 1.1.1.441). Catalysed by polyprenol dehydrogenase [NAD(P)H]: GSTEN00027095G001.
  Acyl-[acyl-carrier protein] + Malonyl-[acyl-carrier protein] <=> 3-Oxoacyl-[acyl-carrier protein] + CO2 + Acyl-carrier protein (R02768, EC 2.3.1.179). Catalysed by 3-oxoacyl-[acyl-carrier-protein] synthase II: GSTEN00033705G001.

[Other genes on the map]
  GSTEN00015928G001: unnamed protein product [K00411; EC 7.1.1.8]
  GSTEN00026523G001: unnamed protein product [K00411; EC 7.1.1.8]
  Cyt_b (BAE79229): cytochrome b [K00412]
  GSTEN00012518G001: unnamed protein product [K00413]
  GSTEN00020974G001: unnamed protein product [K00414]
  GSTEN00024150G001: unnamed protein product [K00415]
  GSTEN00033383G001: unnamed protein product [K00415]
  GSTEN00012641G001: unnamed protein product [K00416]
  GSTEN00013400G001: unnamed protein product [K00416]
  GSTEN00017418G001: unnamed protein product [K00417]
  GSTEN00001194G001: unnamed protein product [K00418]
  GSTEN00017022G001: unnamed protein product [K00418]
  GSTEN00017254G001: unnamed protein product [K00419]
  GSTEN00020100G001: unnamed protein product [K00420]
  GSTEN00028520G001: unnamed protein product [K00420]
  GSTEN00035894G001: unnamed protein product [K00507; EC 1.14.19.1]
  GSTEN00019545G001: unnamed protein product [K00735; EC 2.4.1.135]
  GSTEN00025958G001: unnamed protein product [K00779; EC 2.4.3.1]
  GSTEN00018120G001: unnamed protein product [K01793; EC 5.1.3.17]
  ATPase_8 (BAE79221): ATPase subunit 8 [K02125]
  ATPase_6 (BAE79222): ATPase subunit 6 [K02126]
  GSTEN00017898G001: unnamed protein product [K02128]
  GSTEN00005715G001: unnamed protein product [K02130]
  GSTEN00011891G001: unnamed protein product [K02130]
  GSTEN00030934G001: unnamed protein product [K02132]
  GSTEN00024822G001: unnamed protein product [K02133; EC 7.1.2.2]
  GSTEN00007605G001: unnamed protein product [K02134]
  GSTEN00022568G001: unnamed protein product [K02135]
  GSTEN00019034G001: unnamed protein product [K02145; EC 7.1.2.2]
  GSTEN00023887G001: unnamed protein product [K02145; EC 7.1.2.2]
  GSTEN00025418G001: unnamed protein product [K02147]
  GSTEN00009513G001: unnamed protein product [K02148]
  GSTEN00017401G001: unnamed protein product [K02148]
  GSTEN00000750G001: unnamed protein product [K02151]
  GSTEN00005365G001: unnamed protein product [K02153]
  GSTEN00021808G001: unnamed protein product [K02155]
  COI (BAE79219): cytochrome c oxidase subunit I [K02256; EC 7.1.1.9]
  GSTEN00005472G001: unnamed protein product [K02258]
  COII (BAE79220): cytochrome c oxidase subunit II [K02261]
  COIII (BAE79223): cytochrome c oxidase subunit III [K02262]
  GSTEN00022428G001: unnamed protein product [K02264]
  GSTEN00029807G001: unnamed protein product [K02264]
  GSTEN00024553G001: unnamed protein product [K02265]
  GSTEN00025413G001: unnamed protein product [K02265]
  GSTEN00021635G001: unnamed protein product [K02266]
  GSTEN00027793G001: unnamed protein product [K02266]
  GSTEN00015449G001: unnamed protein product [K02267]
  GSTEN00024093G001: unnamed protein product [K02267]
  GSTEN00005538G001: unnamed protein product [K02270]
  GSTEN00020229G001: unnamed protein product [K02270]
  GSTEN00021099G001: unnamed protein product [K02270]
  GSTEN00014630G001: unnamed protein product [K02271]
  GSTEN00028717G001: unnamed protein product [K02272]
  GSTEN00011337G001: unnamed protein product [K02273]
  GSTEN00026489G001: unnamed protein product [K02273]
  GSTEN00030642G001: unnamed protein product [K02431; EC 5.1.3.29]
  GSTEN00011336G001: unnamed protein product [K02564; EC 3.5.99.6]
  GSTEN00017024G001: unnamed protein product [K02564; EC 3.5.99.6]
  GSTEN00026587G001: unnamed protein product [K02576; EC 3.5.1.-, 2.8.2.8]
  GSTEN00008654G001: unnamed protein product [K02577; EC 3.5.1.-, 2.8.2.8]
  GSTEN00008656G001: unnamed protein product [K02577; EC 3.5.1.-, 2.8.2.8]
  GSTEN00010669G001: unnamed protein product [K02577; EC 3.5.1.-, 2.8.2.8]
  GSTEN00005756G001: unnamed protein product [K02579; EC 3.5.1.-, 2.8.2.8]
  GSTEN00005030G001: unnamed protein product [K03372; EC 2.3.1.-]
  GSTEN00023401G001: unnamed protein product [K03662]
  GSTEN00029314G001: unnamed protein product [K03945]
  GSTEN00015394G001: unnamed protein product [K03947]
  GSTEN00035034G001: unnamed protein product [K03948]
  GSTEN00020485G001: unnamed protein product [K03950]
  GSTEN00021510G001: unnamed protein product [K03958]
  GSTEN00028928G001: unnamed protein product [K03961]
  GSTEN00033480G001: unnamed protein product [K03962]
  GSTEN00037583G001: unnamed protein product [K03965]
  GSTEN00004457G001: unnamed protein product [K03968]
  GSTEN00018747G001: unnamed protein product [K08738]
  GSTEN00019775G001: unnamed protein product [K09657; EC 2.4.1.244]
  GSTEN00018796G001: unnamed protein product [K10157; EC 2.4.1.135]
  GSTEN00023815G001: unnamed protein product [K11352]
  GSTEN00021477G001: unnamed protein product [K13997]
  GSTEN00013118G001: unnamed protein product [K19028; EC 2.7.1.105, 3.1.3.46]
  GSTEN00023398G001: unnamed protein product [K19028; EC 2.7.1.105, 3.1.3.46]
  GSTEN00006196G001: unnamed protein product [K19029; EC 2.7.1.105, 3.1.3.46]
  GSTEN00023654G001: unnamed protein product [K19029; EC 2.7.1.105, 3.1.3.46]
  GSTEN00013641G001: unnamed protein product [K19030; EC 2.7.1.105, 3.1.3.46]
  GSTEN00027279G001: unnamed protein product [K19030; EC 2.7.1.105, 3.1.3.46]
  GSTEN00028592G001: unnamed protein product [K29029; EC 5.3.2.2]

[Modules complete in this genome]
  Steroid hormone biosynthesis, cholesterol => pregnenolone => progesterone (M00107)
  Serine biosynthesis, glycerate-3P => serine (M00020)
  GABA (gamma-Aminobutyrate) shunt (M00027)
  Thyroid hormone biosynthesis, tyrosine => triiodothyronine/thyroxine (M00043)
  C10-C20 isoprenoid biosynthesis, non-plant eukaryotes (M00367)
  Urea cycle (M00029)
  Methionine degradation (M00035)
  Ubiquinone biosynthesis, eukaryotes, 4-hydroxybenzoate + polyprenyl-PP => ubiquinone (M00128)
  Pyrimidine degradation, uracil => beta-alanine, thymine => 3-aminoisobutanoate (M00046)
  De novo purine biosynthesis, PRPP + glutamine => IMP (M00048)
  Adenine ribonucleotide biosynthesis, IMP => ADP,ATP (M00049)
  Guanine ribonucleotide biosynthesis, IMP => GDP,GTP (M00050)
  Pyrimidine ribonucleotide biosynthesis, UMP => UDP/UTP,CDP/CTP (M00052)
  Inositol phosphate metabolism, PI=> PIP2 => Ins(1,4,5)P3 => Ins(1,3,4,5)P4 (M00130)
  Inositol phosphate metabolism, Ins(1,3,4)P3 => phytate (M00132)
  Polyamine biosynthesis, arginine => ornithine => putrescine (M00134)
  Deoxyribonucleotide biosynthesis, ADP/GDP/CDP/UDP => dATP/dGTP/dCTP/dUTP (M00053)
  Leucine degradation, leucine => acetoacetate + acetyl-CoA (M00036)
  beta-Oxidation, acyl-CoA synthesis (M00086)
  GABA biosynthesis, eukaryotes, putrescine => GABA (M00135)
  Lactosylceramide biosynthesis (M00066)
  C1-unit interconversion, eukaryotes (M00141)
  NADH:ubiquinone oxidoreductase, mitochondria (M00142)
  Glycosaminoglycan biosynthesis, chondroitin sulfate backbone (M00058)
  Glycosaminoglycan biosynthesis, heparan sulfate backbone (M00059)
  Cysteine biosynthesis, homocysteine + serine => cysteine (M00338)
  Tryptophan metabolism, tryptophan => kynurenine => 2-aminomuconate (M00038)
  Histidine degradation, histidine => N-formiminoglutamate => glutamate (M00045)
  Creatine pathway (M00047)
  NADH dehydrogenase (ubiquinone) Fe-S protein/flavoprotein complex, mitochondria (M00143)
  Citrate cycle, first carbon oxidation, oxaloacetate => 2-oxoglutarate (M00010)
  Glycolysis, core module involving three-carbon compounds (M00002)
  Gluconeogenesis, oxaloacetate => fructose-6P (M00003)
  Pentose phosphate pathway (Pentose phosphate cycle) (M00004)
  PRPP biosynthesis, ribose-5P => PRPP (M00005)
  Pentose phosphate pathway, oxidative phase, glucose-6P => ribulose-5P (M00006)
  Glycolysis (Embden-Meyerhof pathway), glucose => pyruvate (M00001)
  Fatty acid elongation in endoplasmic reticulum (M00415)
  Pentose phosphate pathway, non-oxidative phase, fructose-6P => ribose-5P (M00007)
  Cholecalciferol biosynthesis (M00103)
  Glucuronate pathway (uronate pathway) (M00014)
  Proline biosynthesis, glutamate => proline (M00015)
  Coenzyme A biosynthesis, pantothenate => CoA (M00120)
  C5 isoprenoid biosynthesis, mevalonate pathway (M00095)
  Acylglycerol degradation (M00098)
  Sphingosine biosynthesis (M00099)
  Sphingosine degradation (M00100)
  Cytochrome bc1 complex respiratory unit (M00151)
  Cytochrome bc1 complex (M00152)
  UDP-Glc biosynthesis, Glc => UDP-Glc (M00549)
  Glycine cleavage system (M00621)
  Galactose degradation, Leloir pathway, galactose => alpha-D-glucose-1P (M00632)
  UDP-Gal biosynthesis, Gal => UDP-Gal (M00554)
  Sulfoglycolipids biosynthesis, ceramide/1-alkyl-2-acylglycerol => sulfatide/seminolipid (M00067)
  Glycosphingolipid biosynthesis, lacto-series, LacCer => Lc4Cer (M00070)
  Glycosphingolipid biosynthesis, neolacto-series, LacCer => nLc4Cer (M00071)
  N-glycosylation by oligosaccharyltransferase (M00072)
  N-glycan precursor trimming (M00073)
  N-glycan biosynthesis, complex type (M00075)
  V-type ATPase, eukaryotes (M00160)
  Keratan sulfate degradation (M00079)
  Fatty acid biosynthesis, elongation (M00083)
  Pyruvate oxidation, pyruvate => acetyl-CoA (M00307)
  Fatty acid elongation in mitochondria (M00085)
  beta-Oxidation (M00087)
  Triacylglycerol biosynthesis (M00089)
  Phosphatidylcholine (PC) biosynthesis, choline => PC (M00090)
  Phosphatidylcholine (PC) biosynthesis, PE => PC (M00091)
  Phosphatidylethanolamine (PE) biosynthesis, ethanolamine => PE (M00092)
  Ceramide biosynthesis (M00094)
  beta-Oxidation, peroxisome, VLCFA (M00861)
  Heme biosynthesis, animals and fungi, glycine => heme (M00868)
  Tetrahydrobiopterin biosynthesis, GTP => BH4 (M00842)
  Arginine biosynthesis, ornithine => arginine (M00844)
  Glycogen degradation, glycogen => glucose-6P (M00855)
  Glycogen biosynthesis, glucose-1P => glycogen/starch (M00854)
  Lipoic acid biosynthesis, eukaryotes, octanoyl-ACP => dihydrolipoyl-H (M00882)
  Lipoic acid biosynthesis, animals and bacteria, octanoyl-ACP => dihydrolipoyl-H => dihydrolipoyl-E2 (M00883)
  Molybdenum cofactor biosynthesis, GTP => molybdenum cofactor (M00880)
  UDP-GlcNAc biosynthesis, eukaryotes, Fru-6P => UDP-GlcNAc (M00892)
  Proline degradation, proline => glutamate (M00970)
  Proline metabolism (M00972)
  Guanine ribonucleotide degradation, GMP => Urate (M00959)
  CMP-Neu5Ac/Neu5Gc biosynthesis, animals, UDP-GlcNAc => CMP-Neu5Ac => CMP-Neu5Gc (M00955)
  Adenine ribonucleotide degradation, AMP => Urate (M00958)
  NAD biosynthesis, tryptophan => quinolinate => NAD (M00912)
  GPI-anchor remodeling (M00983)
  UDP-GlcNAc biosynthesis, GlcNAc => UDP-GlcNAc (M01003)
  GDP-L-Fuc biosynthesis, L-Fuc => GDP-L-Fuc (M01001)

[Related pathways]
  Glycolysis / Gluconeogenesis; Citrate cycle (TCA cycle); Pentose phosphate pathway; Pentose and glucuronate interconversions; Fructose and mannose metabolism; Galactose metabolism; Ascorbate and aldarate metabolism; Fatty acid biosynthesis; Fatty acid elongation; Fatty acid degradation; Steroid biosynthesis; Primary bile acid biosynthesis; Ubiquinone and other terpenoid-quinone biosynthesis; Steroid hormone biosynthesis; Oxidative phosphorylation; Arginine biosynthesis; Purine metabolism; Caffeine metabolism; Pyrimidine metabolism; Alanine, aspartate and glutamate metabolism; Glycine, serine and threonine metabolism; Cysteine and methionine metabolism; Valine, leucine and isoleucine degradation; Valine, leucine and isoleucine biosynthesis; Lysine degradation; Arginine and proline metabolism; Histidine metabolism; Tyrosine metabolism; Phenylalanine metabolism; Tryptophan metabolism; Phenylalanine, tyrosine and tryptophan biosynthesis; beta-Alanine metabolism; Taurine and hypotaurine metabolism; Phosphonate and phosphinate metabolism; Selenocompound metabolism; D-Amino acid metabolism; Glutathione metabolism; Starch and sucrose metabolism; N-Glycan biosynthesis; Other glycan degradation; Mucin type O-glycan biosynthesis; Various types of N-glycan biosynthesis; Other types of O-glycan biosynthesis; Mannose type O-glycan biosynthesis; Amino sugar and nucleotide sugar metabolism; Neomycin, kanamycin and gentamicin biosynthesis; Glycosaminoglycan degradation; Glycosaminoglycan biosynthesis - chondroitin sulfate / dermatan sulfate; Glycosaminoglycan biosynthesis - keratan sulfate; Glycosaminoglycan biosynthesis - heparan sulfate / heparin; Glycerolipid metabolism; Inositol phosphate metabolism; Glycosylphosphatidylinositol (GPI)-anchor biosynthesis; Glycerophospholipid metabolism; Ether lipid metabolism; Arachidonic acid metabolism; Linoleic acid metabolism; alpha-Linolenic acid metabolism; Sphingolipid metabolism; Glycosphingolipid biosynthesis - lacto and neolacto series; Glycosphingolipid biosynthesis - globo and isoglobo series; Glycosphingolipid biosynthesis - ganglio series; Pyruvate metabolism; Glyoxylate and dicarboxylate metabolism; Propanoate metabolism; Butanoate metabolism; One carbon pool by folate; Thiamine metabolism; Riboflavin metabolism; Vitamin B6 metabolism; Nicotinate and nicotinamide metabolism; Pantothenate and CoA biosynthesis; Biotin metabolism; Lipoic acid metabolism; Folate biosynthesis; Retinol metabolism; Porphyrin metabolism; Terpenoid backbone biosynthesis; Nitrogen metabolism; Sulfur metabolism; Metabolism of xenobiotics by cytochrome P450; Drug metabolism - cytochrome P450; Drug metabolism - other enzymes; Biosynthesis of unsaturated fatty acids
